filtered-Reactions.tbl (DriesClose/Validation-PaRMMoSaHN): purine deoxyribonucleosides salvage
Organism: an organism or community that the file does not name
14 reactions and 2 genes.

- ATP + 2'-Deoxy-5-hydroxymethylcytidine-5'-diphosphate <-> ADP + 2'-Deoxy-5-hydroxymethylcytidine-5'-triphosphate in the cytosol. ATP:2'-deoxy-5-hydroxymethylcytidine-5'-diphosphate phosphotransferase (EC 2.7.4.6), encoded by HFBJIN_01030.
- ATP + UDP <-> ADP + UTP in the cytosol. ATP:UDP phosphotransferase (EC 2.7.4.6), encoded by HFBJIN_01030.
- ATP + GDP <-> ADP + GTP in the cytosol. ATP:GDP phosphotransferase (EC 2.7.4.6), encoded by HFBJIN_01030.
- ATP + NDP <-> ADP + NTP in the cytosol. ATP:nucleoside-diphosphate phosphotransferase (EC 2.7.4.6), encoded by HFBJIN_01030.
- ATP + CDP <-> ADP + CTP in the cytosol. ATP:CDP phosphotransferase (EC 2.7.4.6), encoded by HFBJIN_01030.
- ATP + IDP <-> ADP + ITP in the cytosol. ATP:IDP phosphotransferase (EC 2.7.4.6), encoded by HFBJIN_01030.
- H+ + ATP + dAMP <-> ADP + dADP in the cytosol. ATP:dAMP phosphotransferase (EC 2.7.4.3), encoded by HFBJIN_01030.
- ATP + dADP <-> ADP + dATP in the cytosol. ATP:dADP phosphotransferase (EC 2.7.4.6), encoded by HFBJIN_01030.
- ATP + dGDP <-> ADP + dGTP in the cytosol. ATP:dGDP phosphotransferase (EC 2.7.4.6), encoded by HFBJIN_01030.
- H+ + ATP + dTMP <-> ADP + dTDP in the cytosol. ATP:dTMP phosphotransferase (EC 2.7.4.12, 2.7.4.13, 2.7.4.9), encoded by HFBJIN_00725.
- ATP + dTDP <-> ADP + TTP in the cytosol. ATP:dTDP phosphotransferase (EC 2.7.4.6), encoded by HFBJIN_01030.
- ATP + dCDP <-> ADP + dCTP in the cytosol. ATP:dCDP phosphotransferase (EC 2.7.4.6), encoded by HFBJIN_01030.
- ATP + dUDP <-> ADP + dUTP in the cytosol. ATP:dUDP phosphotransferase (EC 2.7.4.6), encoded by HFBJIN_01030.
- ATP + dIDP <-> ADP + dITP in the cytosol. ATP:dIDP phosphotransferase (EC 2.7.4.6), encoded by HFBJIN_01030.

Genes: HFBJIN_01030, HFBJIN_00725